Dorea_longicatena (ChildrenGutMicrobialGEMs): Amino sugar and nucleotide sugar metabolism
Organism: Dorea longicatena
12 reactions.

reaction | equation | compartment | EC | gene rule | PMID
Acetyl-CoA:D-glucosamine-1-phosphate N-acetyltransferase | D-Glucosamine1-phosphate + Acetyl-CoA → H+ + CoA + N-Acetyl-D-glucosamine1-phosphate | cyrosol | 2.3.1.157 | - | -
UTP:N-acetyl-alpha-D-glucosamine-1-phosphate uridylyltransferase | N-Acetyl-D-glucosamine1-phosphate + UTP ⇌ PPi + UDP-N-acetylglucosamine | cyrosol | 2.7.7.23 | - | -
Phosphoenolpyruvate:UDP-N-acetyl-D-glucosamine | Phosphoenolpyruvate + UDP-N-acetylglucosamine ⇌ H+ + Phosphate + UDP-N-acetylglucosamine enolpyruvate | cyrosol | 2.5.1.7 | - | -
UDP-N-acetylmuramate:NADP+ oxidoreductase | NADP + UDP-MurNAc ⇌ H+ + NADPH + UDP-N-acetylglucosamine enolpyruvate | cyrosol | 1.1.1.158 | - | -
UDP-N-acetyl-D-glucosamine 4-epimerase | UDP-N-acetylglucosamine ⇌ UDP-N-acetyl-D-galactosamine | cyrosol | 5.1.3.2 | - | -
UDP-N-acetyl-D-glucosamine 2-epimerase | UDP-N-acetylglucosamine → UDP-N-acetyl-D-mannosamine | cyrosol | 5.1.3.14 | unknown gene | -
N-Acetyl-D-glucosamine 6-phosphate 2-epimerase | N-Acetyl-D-glucosamine 6-phosphate ⇌ N-Acetylmannosamine 6-phosphate | cyrosol | 5.1.3.9 | - | -
ATP:N-acyl-D-mannosamine 6-phosphotransferase | ATP + N-Acetyl-D-mannosamine ⇌ ADP + N-Acetylmannosamine 6-phosphate | cyrosol | 2.7.1.60 | - | -
N-Acetylneuraminate pyruvate-lyase | Neu5Ac ⇌ Pyruvate + N-Acetyl-D-mannosamine | cyrosol | 4.1.3.3 | - | -
D-Glucosamine 1-phosphate 1,6-phosphomutase | D-Glucosamine1-phosphate ⇌ D-Glucosamine phosphate | cyrosol | 5.4.2.10 | - | -
D-Glucosamine-6-phosphate ketol-isomerase(deaminating) | H2O + D-Glucosamine phosphate → NH3 + D-fructose-6-phosphate | cyrosol | 3.5.99.6 | - | -
N-Acetyl-D-glucosamine-6-phosphate amidohydrolase | H2O + N-Acetyl-D-glucosamine 6-phosphate ⇌ Acetate + D-Glucosamine phosphate | cyrosol | 3.5.1.25 | - | -